One subsystem of iCHO2291_ec (LewisLabUCSD/iCHO3K), a genome-scale metabolic model of an organism or community that the file does not name: 53 reactions and 44 genes.

1. 5alpha-Dihydrotestosterone sulfotransferase, EC 2.8.2.2
   3'-Phosphoadenosine 5'-phosphosulfate; (2R,3S,4R,5R)-5-(6-amino-9H-purin-9-yl)-4-hydroxy-2-({[(sulfonatooxy)phosphinato]oxy}methyl)oxolan-3-yl phosphate + 17beta-hydroxy-5alpha-androstan-3-one -> proton + adenosine 3',5'-bismonophosphate(4-) + 5alpha-Dihydrotestosterone sulfate  (cytoplasm)
   Genes: (100753164) or (100751624) or (100751331) or (100751913)

2. 11-beta-hydroxysteroid dehydrogenase type 1, EC 1.1.1.146
   proton + NADPH(-4) + cortisone <-> NADP(-3) + cortisol  (endoplasmic_reticulum)
   Genes: 100762502

3. 11-beta-hydroxysteroid dehydrogenase type 2, EC 1.1.1.146
   proton + NADH(2-) + cortisone <-> NAD(1-) + cortisol  (endoplasmic_reticulum)
   Genes: 100766725

4. 3 alpha-hydroxysteroid dehydrogenase (type 3), EC 1.1.1.62
   proton + NADH(2-) + 5alpha-androstane-3,17-dione <-> androsterone + NAD(1-)  (endoplasmic_reticulum)
   Genes: 100762147

5. 17-beta-hydroxysteroid dehydrogenase (type 7), EC 1.1.1.270
   androsterone + proton + NADPH(-4) + 1.5 O2 -> NADP(-3) + 2 H2O + 16alpha-hydroxydehydroepiandrosterone  (endoplasmic_reticulum)
   Genes: 100767580

6. 3 alpha-hydroxysteroid dehydrogenase (type 3), EC 1.1.1.62
   proton + NADPH(-4) + 5alpha-androstane-3,17-dione <-> androsterone + NADP(-3)  (endoplasmic_reticulum)
   Genes: 100762147

7. UDP-glucuronosyltransferase 1-10 precursor, microsomal, EC 2.4.1.17
   androsterone + UDP-alpha-D-glucuronate(3-) -> androsterone 3-glucosiduronic acid + UDP  (endoplasmic_reticulum)
   Genes: (100763538) or (100762380) or (100751325) or (100751798) or (100763430) or (103163585)

8. 3 beta-hydroxysteroid dehydrogenase/delta 5-->4-isomerase type I, EC 1.1.1.145
   NAD(1-) + pregnenolone -> proton + NADH(2-) + progesterone  (endoplasmic_reticulum)
   Genes: (100772588) or (100770922)

9. 17-beta-hydroxysteroid dehydrogenase, EC 1.1.1.62
   proton + NADH(2-) + androst-4-ene-3,17-dione -> NAD(1-) + testosterone  (endoplasmic_reticulum)
   Genes: 100751897 or 100751291

10. 3 beta-hydroxysteroid dehydrogenase/delta 5-->4-isomerase type I, EC 1.1.1.145
   NAD(1-) + 3beta-hydroxyandrost-5-en-17-one -> proton + NADH(2-) + androst-4-ene-3,17-dione  (endoplasmic_reticulum)
   Genes: (100772588) or (100770922)

11. testicular 17-beta-hydroxysteroid dehydrogenase, EC 1.1.1.62
   proton + NADPH(-4) + androst-4-ene-3,17-dione -> NADP(-3) + testosterone  (endoplasmic_reticulum)
   Genes: 100767644

12. aromatase, EC 1.14.14.1
   NADPH(-4) + 2 O2 + testosterone -> NADP(-3) + 2 H2O + Estradiol c + Formate  (endoplasmic_reticulum)
   Genes: 100769024

13. cytochrome P450 1B1, EC 1.14.14.1
   proton + NADPH(-4) + O2 + Estradiol c -> NADP(-3) + H2O + 4,17 dihydroxy estradiol  (endoplasmic_reticulum)
   Genes: ((100759241) and (100689241)) or ((100766524) and (100689241)) or ((100751269) and (100689241))

14. UDP-glucuronosyltransferase 1-10 precursor, microsomal, EC 2.4.1.17
   Estradiol c + UDP-alpha-D-glucuronate(3-) -> 17beta-estradiol 3-glucosiduronic acid + UDP  (endoplasmic_reticulum)
   Genes: (100755423) or (100762963)

15. cytochrome p450 P450 3A43, EC 1.14.14.1
   proton + NADPH(-4) + O2 + testosterone -> NADP(-3) + H2O + w hydroxy testosterone; 19-Hydroxytestosterone  (endoplasmic_reticulum)
   Genes: 100769024

16. cytochrome p450 P450 3A7, EC 1.14.14.19
   proton + NADPH(-4) + O2 + testosterone -> 6 beta hydroxy testosterone + NADP(-3) + H2O  (endoplasmic_reticulum)
   Genes: 100766524

17. 3-oxo-5-alpha-steroid 4-dehydrogenase, EC 1.3.1.22
   proton + NADPH(-4) + testosterone -> 17beta-hydroxy-5alpha-androstan-3-one + NADP(-3)  (endoplasmic_reticulum)
   Genes: (100761447) or (100766917) or (100770660)

18. UDP-glucuronosyltransferase 1-10 precursor, microsomal, EC 2.4.1.17
   17beta-hydroxy-5alpha-androstan-3-one + UDP-alpha-D-glucuronate(3-) -> 5alpha-Dihydrotestosterone glucuronide + UDP  (endoplasmic_reticulum)
   Genes: (100751325) or (103163585) or (100763430) or (100750340) or (100762380)

19. UDP-glucuronosyltransferase 1-10 precursor, microsomal, EC 2.4.1.17
   testosterone + UDP-alpha-D-glucuronate(3-) -> UDP + testosterone 3-glucosiduronic acid  (endoplasmic_reticulum)
   Genes: (100755423) or (100762380) or (100750340) or (100763538)

20. aromatase, EC 1.14.14.1
   NADPH(-4) + 2 O2 + androst-4-ene-3,17-dione -> NADP(-3) + 2 H2O + Estrone cytosol + Formate  (endoplasmic_reticulum)
   Genes: 100769024

21. testicular 17-beta-hydroxysteroid dehydrogenase, EC 1.1.1.62
   proton + NADPH(-4) + Estrone cytosol -> NADP(-3) + Estradiol c  (endoplasmic_reticulum)
   Genes: 100767580

22. 17-beta-hydroxysteroid dehydrogenase, EC 1.1.1.62
   proton + NADH(2-) + Estrone cytosol -> NAD(1-) + Estradiol c  (endoplasmic_reticulum)
   Genes: 100751897 or 100751291

23. 3 beta-hydroxysteroid dehydrogenase/delta 5-->4-isomerase type I, EC 1.1.1.145
   NAD(1-) + 17alpha-hydroxypregnenolone -> proton + NADH(2-) + 17alpha-hydroxyprogesterone  (endoplasmic_reticulum)
   Genes: (100772588) or (100770922)

24. Cytochrome P450 17A1, EC 1.14.14.19
   NADPH(-4) + O2 + 17alpha-hydroxyprogesterone -> NADP(-3) + H2O + androst-4-ene-3,17-dione + acetate  (endoplasmic_reticulum)
   Genes: 100758683 and 100689241

25. 3-oxo-5-alpha-steroid 4-dehydrogenase, EC 1.3.1.22
   proton + NADPH(-4) + androst-4-ene-3,17-dione -> NADP(-3) + 5alpha-androstane-3,17-dione  (endoplasmic_reticulum)
   Genes: (100761447) or (100766917) or (100770660)

26. Steroid 21-hydroxylase, EC 1.14.14.16
   proton + NADPH(-4) + O2 + 17alpha-hydroxyprogesterone -> 11-deoxycortisol + NADP(-3) + H2O  (endoplasmic_reticulum)
   Genes: 100767691

27. UDP-glucuronosyltransferase 1-10 precursor, microsomal, EC 2.4.1.17
   Estrone cytosol + UDP-alpha-D-glucuronate(3-) -> estrone 3-glucosiduronic acid + UDP  (endoplasmic_reticulum)
   Genes: 100755423

28. Cytochrome P450 17A1, EC 1.14.14.19
   proton + NADPH(-4) + O2 + progesterone -> NADP(-3) + H2O + 17alpha-hydroxyprogesterone  (endoplasmic_reticulum)
   Genes: 100758683

29. Steroid 21-hydroxylase, EC 1.14.14.16
   proton + NADPH(-4) + O2 + progesterone -> 11-deoxycorticosterone + NADP(-3) + H2O  (endoplasmic_reticulum)
   Genes: 100767691

30. 3 beta-hydroxysteroid dehydrogenase/delta 5-->4-isomerase type I, EC 1.1.1.145
   NAD(1-) + 17alpha-hydroxypregnenolone -> proton + NADH(2-) + 17alpha-hydroxyprogesterone  (cytoplasm)
   Genes: (103163008) or (100770922)

31. Cytochrome P450 11A1, mitochondrial [Precursor], EC 1.14.15.6
   proton + NADPH(-4) + 2 O2 + cholesterol -> 2 H2O + NADP(-3) + 4-methylpentanal + pregnenolone  (mitochondrion)
   Genes: (100752606) and (100773278) and (100751853)

32. Steroid 11-beta-hydroxylase, EC 1.14.15.4
   11-deoxycorticosterone + proton + NADPH(-4) + O2 -> H2O + NADP(-3) + corticosterone  (mitochondrion)
   Genes: (100768882) or (100773278) or (107977023) or (100771648)

33. Steroid 11-beta-hydroxylase, EC 1.14.15.4
   11-deoxycortisol + proton + NADPH(-4) + O2 -> H2O + NADP(-3) + cortisol  (mitochondrion)
   Genes: (100768882) or (100773278) or (107977023) or (100771648)

34. Steroid 11-beta-hydroxylase, EC 1.14.15.4
   11-deoxycorticosterone + proton + NADPH(-4) + 2 O2 -> 2 H2O + NADP(-3) + aldosterone  (mitochondrion)
   Genes: (100768882) or (100773278) or (107977023) or (100771648)

35. Cytochrome P450 17A1, EC 1.14.14.19
   proton + NADPH(-4) + O2 + pregnenolone -> NADP(-3) + H2O + 17alpha-hydroxypregnenolone  (endoplasmic_reticulum)
   Genes: 100758683

36. Cytochrome P450 17A1, EC 1.14.14.19
   NADPH(-4) + O2 + 17alpha-hydroxypregnenolone -> NADP(-3) + H2O + 3beta-hydroxyandrost-5-en-17-one + acetate  (endoplasmic_reticulum)
   Genes: 100758683 and 100689241

37. Steryl-sulfatase, EC 3.1.6.2
   H2O + 3beta-hydroxyandrost-5-en-17-one 3-sulfate(1-) -> proton + 3beta-hydroxyandrost-5-en-17-one + sulfate  (endoplasmic_reticulum)

38. testosterone sulfotransferase, EC 2.8.2.1
   3'-Phosphoadenosine 5'-phosphosulfate; (2R,3S,4R,5R)-5-(6-amino-9H-purin-9-yl)-4-hydroxy-2-({[(sulfonatooxy)phosphinato]oxy}methyl)oxolan-3-yl phosphate + testosterone -> proton + adenosine 3',5'-bismonophosphate(4-) + testosterone sulfate  (cytoplasm)
   Genes: (100753164) or (100751624) or (100751331) or (100751913)

39. UDP-glucuronosyltransferase 1-10 precursor, microsomal, EC 2.4.1.17
   bilirubin(2-) + 2 proton + UDP-alpha-D-glucuronate(3-) <-> UDP + Bilirubin monoglucuronide  (endoplasmic_reticulum)
   Genes: 100755423

40. UDP-glucuronosyltransferase 1-10 precursor, microsomal, EC 2.4.1.17
   bilirubin(2-) + 2 UDP-alpha-D-glucuronate(3-) -> bis(beta-glucosyluronate)bilirubin + 2 UDP  (endoplasmic_reticulum)
   Genes: 100755423

41. UDP-glucuronosyltransferase 1-10 precursor, microsomal, EC 2.4.1.17
   UDP-alpha-D-glucuronate(3-) + 3alpha-hydroxy-5beta-androstan-17-one -> 3alpha-hydroxy-5beta-androstan-17-one 3-glucosiduronic acid + UDP  (endoplasmic_reticulum)
   Genes: 100763538

42. UDP-glucuronosyltransferase 1-10 precursor, microsomal, EC 2.4.1.17
   Estriol c + UDP-alpha-D-glucuronate(3-) -> 16-Glucuronide-estriol + UDP  (endoplasmic_reticulum)
   Genes: 100763538

43. aldo-keto reductase family 1, member C1 (chlordecone reductase; 3-alpha hydroxysteroid dehydrogenase, type I; dihydrodiol dehydrogenase 4), EC 1.1.1.149
   proton + NADPH(-4) + progesterone -> NADP(-3) + (20S)-20-hydroxypregn-4-en-3-one  (cytoplasm)
   Genes: 100770100

44. testicular 17-beta-hydroxysteroid dehydrogenase, EC 1.1.1.62
   proton + NADPH(-4) + Estrone cytosol <-> NADP(-3) + Estradiol c  (cytoplasm)
   Genes: (100750866) or (100766230)

45. steroid sulfotransferase, EC 2.8.2.2
   3'-Phosphoadenosine 5'-phosphosulfate; (2R,3S,4R,5R)-5-(6-amino-9H-purin-9-yl)-4-hydroxy-2-({[(sulfonatooxy)phosphinato]oxy}methyl)oxolan-3-yl phosphate + cholesterol -> proton + adenosine 3',5'-bismonophosphate(4-) + cholesterol sulfate  (cytoplasm)
   Genes: 100774216

46. Steryl-sulfatase, EC 3.1.6.2
   H2O + cholesterol sulfate -> proton + cholesterol + sulfate  (cytoplasm)

47. Dehydroepiandrosterone sulfotransferase, EC 2.8.2.2
   3'-Phosphoadenosine 5'-phosphosulfate; (2R,3S,4R,5R)-5-(6-amino-9H-purin-9-yl)-4-hydroxy-2-({[(sulfonatooxy)phosphinato]oxy}methyl)oxolan-3-yl phosphate + 3beta-hydroxyandrost-5-en-17-one -> proton + adenosine 3',5'-bismonophosphate(4-) + 3beta-hydroxyandrost-5-en-17-one 3-sulfate(1-)  (cytoplasm)

48. Steryl-sulfatase, EC 3.1.6.2
   H2O + 3beta-hydroxyandrost-5-en-17-one 3-sulfate(1-) -> proton + 3beta-hydroxyandrost-5-en-17-one + sulfate  (cytoplasm)

49. Estrogen sulfotransferase, EC 2.8.2.4
   3'-Phosphoadenosine 5'-phosphosulfate; (2R,3S,4R,5R)-5-(6-amino-9H-purin-9-yl)-4-hydroxy-2-({[(sulfonatooxy)phosphinato]oxy}methyl)oxolan-3-yl phosphate + Estrone cytosol -> proton + adenosine 3',5'-bismonophosphate(4-) + estrone 3-sulfate(1-)  (cytoplasm)
   Genes: 100769643

50. Steryl-sulfatase, EC 3.1.6.2
   H2O + estrone 3-sulfate(1-) -> proton + Estrone cytosol + sulfate  (cytoplasm)

51. 3 beta-hydroxysteroid dehydrogenase/delta 5-->4-isomerase type I, EC 1.1.1.145
   NAD(1-) + pregnenolone -> proton + NADH(2-) + progesterone  (cytoplasm)
   Genes: (103163008) or (100770922)

52. steroid sulfotransferase, EC 2.8.2.2
   3'-Phosphoadenosine 5'-phosphosulfate; (2R,3S,4R,5R)-5-(6-amino-9H-purin-9-yl)-4-hydroxy-2-({[(sulfonatooxy)phosphinato]oxy}methyl)oxolan-3-yl phosphate + pregnenolone -> proton + adenosine 3',5'-bismonophosphate(4-) + pregnenolone sulfate  (cytoplasm)
   Genes: 100774216

53. Steryl-sulfatase, EC 3.1.6.2
   H2O + pregnenolone sulfate -> proton + sulfate + pregnenolone  (cytoplasm)

Subsystem: STEROID METABOLISM